modelKMX_COL (edkerk/pcSecYeastSpecies): Reactions with no subsystem (part 28 of 107)
Organism: an organism or community that the file does not name
17128 reactions and 738 genes.

reaction | equation | compartment | EC | gene rule | PMID
KLMA 40468 ERAD sec Dsk2p Rad23p Uba1p complex | KLMA 40468 misf G6 → KLMA 40468 misfolding | cytoplasm | - | - | -
KLMA_40468_degradation_misfolding_c | KLMA 40468 misfolding → KLMA 40468 subunit | cytoplasm | - | - | -
r_KLMA_40468_subunit_degradation | 66 ATP + 66 H2O + KLMA 40468 subunit → 66 H+ + 66 ADP + 66 phosphate + 4 L-glycine + 3 L-serine + L-glutamate + 2 L-glutamine + 4 L-alanine + 2 L-asparagine + L-arginine + L-cysteine + L-methionine + 2 L-leucine + 5 L-valine + 4 L-isoleucine + 4 L-lysine + 3 L-proline + 3 L-histidine + 9 L-phenylalanine + 3 L-tyrosine | cytoplasm | - | - | -
KLMA_40468_cycle_accumulation | KLMA_40468_misf → KLMA_40468_misf2 | endoplasmic reticulum | - | - | -
KLMA_40468 Mature | KLMA_40468[Golgi] → KLMA 40468 mature[Golgi] | Golgi | - | - | -
KLMA_40470 folding into m | KLMA 40470 peptide → KLMA 40470 folding | mitochondrion | - | - | -
KLMA_40470 Misfolding | KLMA 40470 folding → KLMA 40470 misfolding | mitochondrion | - | - | -
KLMA_40470 Misfolding | KLMA 40470 misfolding → KLMA 40470 subunit | mitochondrion | - | - | -
KLMA 40471 GPI G6 M9 ERAD2B | KLMA_40471_GPI_G6_M9_misf → KLMA_40471_GPI_G6_M9_misf_G1 | endoplasmic reticulum | - | - | -
KLMA 40471 GPI G6 M9 sec Cue1p Ubc6p Ubc7p Hrd1p Hrd3p Der1p complex | KLMA_40471_GPI_G6_M9_misf_G4 → KLMA_40471_GPI_G6_M9_misf_G5 | endoplasmic reticulum | - | - | -
KLMA 40471 GPI G6 M9 ERADM2 sec Cue1p Ubc6p Ubc7p Doa10p complex | KLMA_40471_GPI_G6_M9_misf_G4 → KLMA_40471_GPI_G6_M9_misf_G5 | endoplasmic reticulum | - | - | -
KLMA_40471_degradation_misfolding_c | KLMA 40471 misfolding → KLMA 40471 subunit | cytoplasm | - | - | -
r_KLMA_40471_subunit_degradation | 317 ATP + 317 H2O + KLMA 40471 subunit → 317 H+ + 317 ADP + 317 phosphate + 19 L-glycine + 15 L-serine + 12 L-glutamate + 11 L-glutamine + 14 L-aspartate + 14 L-alanine + 8 L-asparagine + 10 L-arginine + 9 L-threonine + L-cysteine + 2 L-tryptophan + 4 L-methionine + 34 L-leucine + 15 L-valine + 14 L-isoleucine + 19 L-lysine + 13 L-proline + 5 L-histidine + 15 L-phenylalanine + 11 L-tyrosine | cytoplasm | - | - | -
KLMA 40471 GPI G6 M9 cycle accumulation | KLMA_40471_GPI_G6_M9_misf → KLMA_40471_GPI_G6_M9_misf2 | endoplasmic reticulum | - | - | -
KLMA 40471 GPI G6 M8 GLNG Golgi N linked glycosylation I sec Och1p complex | GDP-alpha-D-mannose[Golgi] + KLMA 40471 GPI G6 M8[Golgi] → GDP[Golgi] + KLMA 40471 GPI G6 M8 GNG G1[Golgi] | Golgi | - | - | -
KLMA 40471 GPI G6 M8 GLNG Golgi N linked glycosylation II sec MPOLI complex | GDP-alpha-D-mannose[Golgi] + KLMA 40471 GPI G6 M8 GNG G1[Golgi] → GDP[Golgi] + KLMA 40471 GPI G6 M8 GNG G2[Golgi] | Golgi | - | - | -
KLMA 40471 GPI G6 M8 GLNG Golgi N linked glycosylation III sec MPoLII complex | 7.8 GDP-alpha-D-mannose[Golgi] + KLMA 40471 GPI G6 M8 GNG G2[Golgi] → 7.8 GDP[Golgi] + KLMA 40471 GPI G6 M8 GNG G3[Golgi] | Golgi | - | - | -
KLMA 40471 GPI G6 M8 GLNG Golgi N linked glycosylation II sec Mnn1p Mnn2p Mnn5p complex | GDP-alpha-D-mannose[Golgi] + KLMA 40471 GPI G6 M8 GNG G3[Golgi] → GDP[Golgi] + KLMA 40471 GPI G6 M8 GNG G4[Golgi] | Golgi | - | - | -
KLMA_40471_GPI_G6_M8_GNG_G4 Mature | KLMA 40471 GPI G6 M8 GNG G4[Golgi] → KLMA 40471 GPI G6 M8 GNG G4 mature[Golgi] | Golgi | - | - | -
KLMA_40471_GPI_G6_M8_GNG_G4_mature_GLER3_final demand | KLMA_40471_mature → KLMA_40471_folding | endoplasmic reticulum | - | - | -
KLMA 40486 OG M1 M9 ERAD2B | KLMA_40486_OG_M1_M9_misf → KLMA_40486_OG_M1_M9_misf_G1 | endoplasmic reticulum | - | - | -
KLMA 40486 OG M1 M9 GPImisfoldII | KLMA_40486_OG_M1_M9_misf_G3 → KLMA_40486_OG_M1_M9_misf_G4 | endoplasmic reticulum | - | - | -
KLMA 40486 OG M1 M9 sec Cue1p Ubc6p Ubc7p Hrd1p Hrd3p Der1p complex | KLMA_40486_OG_M1_M9_misf_G4 → KLMA_40486_OG_M1_M9_misf_G5 | endoplasmic reticulum | - | - | -
KLMA 40486 OG M1 M9 ERADM2 sec Cue1p Ubc6p Ubc7p Doa10p complex | KLMA_40486_OG_M1_M9_misf_G4 → KLMA_40486_OG_M1_M9_misf_G5 | endoplasmic reticulum | - | - | -
KLMA_40486_degradation_misfolding_c | KLMA 40486 misfolding → KLMA 40486 subunit | cytoplasm | - | - | -
r_KLMA_40486_subunit_degradation | 971 ATP + 971 H2O + KLMA 40486 subunit → 971 H+ + 971 ADP + 971 phosphate + 33 L-glycine + 43 L-serine + 41 L-glutamate + 24 L-glutamine + 39 L-aspartate + 58 L-alanine + 29 L-asparagine + 33 L-arginine + 45 L-threonine + 4 L-cysteine + 19 L-tryptophan + 16 L-methionine + 73 L-leucine + 58 L-valine + 42 L-isoleucine + 37 L-lysine + 35 L-proline + 21 L-histidine + 53 L-phenylalanine + 45 L-tyrosine | cytoplasm | - | - | -
KLMA 40486 OG M1 M9 cycle accumulation | KLMA_40486_OG_M1_M9_misf → KLMA_40486_OG_M1_M9_misf2 | endoplasmic reticulum | - | - | -
KLMA 40486 OG M1 M8 GLNG Golgi N linked glycosylation I sec Och1p complex | GDP-alpha-D-mannose[Golgi] + KLMA 40486 OG M1 M8[Golgi] → GDP[Golgi] + KLMA 40486 OG M1 M8 GNG G1[Golgi] | Golgi | - | - | -
KLMA 40486 OG M1 M8 GLNG Golgi N linked glycosylation II sec MPOLI complex | GDP-alpha-D-mannose[Golgi] + KLMA 40486 OG M1 M8 GNG G1[Golgi] → GDP[Golgi] + KLMA 40486 OG M1 M8 GNG G2[Golgi] | Golgi | - | - | -
KLMA 40486 OG M1 M8 GLNG Golgi N linked glycosylation III sec MPoLII complex | 7.8 GDP-alpha-D-mannose[Golgi] + KLMA 40486 OG M1 M8 GNG G2[Golgi] → 7.8 GDP[Golgi] + KLMA 40486 OG M1 M8 GNG G3[Golgi] | Golgi | - | - | -
KLMA 40486 OG M1 M8 GLNG Golgi N linked glycosylation II sec Mnn1p Mnn2p Mnn5p complex | GDP-alpha-D-mannose[Golgi] + KLMA 40486 OG M1 M8 GNG G3[Golgi] → GDP[Golgi] + KLMA 40486 OG M1 M8 GNG G4[Golgi] | Golgi | - | - | -
KLMA 40486 OG M1 M8 GNG G4 GLOG Golgi O linked manosylation I sec Kre2p ktr1p ktr3p complex | 3 GDP-alpha-D-mannose[Golgi] + KLMA 40486 OG M1 M8 GNG G4[Golgi] → 3 GDP[Golgi] + KLMA 40486 OG M1 M8 GNG G4 GOG G1[Golgi] | Golgi | - | - | -
KLMA 40486 OG M1 M8 GNG G4 GLOG Golgi O linked manosylation II sec Mnn1p complex | 2 GDP-alpha-D-mannose[Golgi] + KLMA 40486 OG M1 M8 GNG G4 GOG G1[Golgi] → 2 GDP[Golgi] + KLMA 40486 OG M1 M8 GNG G4 GOG G2[Golgi] | Golgi | - | - | -
KLMA_40486_OG_M1_M8_GNG_G4_GOG_G2 Mature | KLMA 40486 OG M1 M8 GNG G4 GOG G2[Golgi] → KLMA 40486 OG M1 M8 GNG G4 GOG G2 mature[Golgi] | Golgi | - | - | -
KLMA_40488 folding into m | KLMA 40488 peptide → KLMA 40488 folding | mitochondrion | - | - | -
KLMA_40488 Misfolding | KLMA 40488 folding → KLMA 40488 misfolding | mitochondrion | - | - | -
KLMA_40488 Misfolding | KLMA 40488 misfolding → KLMA 40488 subunit | mitochondrion | - | - | -
KLMA 40491 OG M1 M9 ERAD2B | KLMA_40491_OG_M1_M9_misf → KLMA_40491_OG_M1_M9_misf_G1 | endoplasmic reticulum | - | - | -
KLMA 40491 OG M1 M9 GPImisfoldII | KLMA_40491_OG_M1_M9_misf_G3 → KLMA_40491_OG_M1_M9_misf_G4 | endoplasmic reticulum | - | - | -
KLMA_40491_OG_M1_M9_Survaliancecplx formation of misfoled protein_Yos9p_Hrd3p_Hrd1p_Usa1p_Der1p | KLMA_40491_OG_M1_M9_misf_G4 → KLMA_40491_OG_M1_M9_misf_G5 | endoplasmic reticulum | - | - | -
KLMA_40491_degradation_misfolding_c | KLMA 40491 misfolding → KLMA 40491 subunit | cytoplasm | - | - | -
r_KLMA_40491_subunit_degradation | 440 ATP + 440 H2O + KLMA 40491 subunit → 440 H+ + 440 ADP + 440 phosphate + 19 L-glycine + 40 L-serine + 20 L-glutamate + 11 L-glutamine + 18 L-aspartate + 29 L-alanine + 16 L-asparagine + 7 L-arginine + 17 L-threonine + 2 L-tryptophan + 3 L-methionine + 32 L-leucine + 28 L-valine + 25 L-isoleucine + 25 L-lysine + 18 L-proline + 3 L-histidine + 15 L-phenylalanine + 12 L-tyrosine | cytoplasm | - | - | -
KLMA 40491 OG M1 M9 cycle accumulation | KLMA_40491_OG_M1_M9_misf → KLMA_40491_OG_M1_M9_misf2 | endoplasmic reticulum | - | - | -
KLMA 40491 OG M1 M8 GLNG Golgi N linked glycosylation I sec Och1p complex | 2 GDP-alpha-D-mannose[Golgi] + KLMA 40491 OG M1 M8[Golgi] → 2 GDP[Golgi] + KLMA 40491 OG M1 M8 GNG G1[Golgi] | Golgi | - | - | -
KLMA 40491 OG M1 M8 GLNG Golgi N linked glycosylation II sec MPOLI complex | 2 GDP-alpha-D-mannose[Golgi] + KLMA 40491 OG M1 M8 GNG G1[Golgi] → 2 GDP[Golgi] + KLMA 40491 OG M1 M8 GNG G2[Golgi] | Golgi | - | - | -
KLMA 40491 OG M1 M8 GLNG Golgi N linked glycosylation III sec MPoLII complex | 15.6 GDP-alpha-D-mannose[Golgi] + KLMA 40491 OG M1 M8 GNG G2[Golgi] → 15.6 GDP[Golgi] + KLMA 40491 OG M1 M8 GNG G3[Golgi] | Golgi | - | - | -
KLMA 40491 OG M1 M8 GLNG Golgi N linked glycosylation II sec Mnn1p Mnn2p Mnn5p complex | 2 GDP-alpha-D-mannose[Golgi] + KLMA 40491 OG M1 M8 GNG G3[Golgi] → 2 GDP[Golgi] + KLMA 40491 OG M1 M8 GNG G4[Golgi] | Golgi | - | - | -
KLMA 40491 OG M1 M8 GNG G4 GLOG Golgi O linked manosylation I sec Kre2p ktr1p ktr3p complex | 3 GDP-alpha-D-mannose[Golgi] + KLMA 40491 OG M1 M8 GNG G4[Golgi] → 3 GDP[Golgi] + KLMA 40491 OG M1 M8 GNG G4 GOG G1[Golgi] | Golgi | - | - | -
KLMA 40491 OG M1 M8 GNG G4 GLOG Golgi O linked manosylation II sec Mnn1p complex | 2 GDP-alpha-D-mannose[Golgi] + KLMA 40491 OG M1 M8 GNG G4 GOG G1[Golgi] → 2 GDP[Golgi] + KLMA 40491 OG M1 M8 GNG G4 GOG G2[Golgi] | Golgi | - | - | -
KLMA_40491_OG_M1_M8_GNG_G4_GOG_G2 Mature | KLMA 40491 OG M1 M8 GNG G4 GOG G2[Golgi] → KLMA 40491 OG M1 M8 GNG G4 GOG G2 mature[Golgi] | Golgi | - | - | -
KLMA_40509_DSB_PDI_II_PDI1_ERV2_Ero1p_complex Formation of folding complex with Kar2ATP and disulfide bond formation | PDI-ox + KLMA_40509_Kar2ATPcplx → PDI + KLMA_40509_DSB | endoplasmic reticulum | - | - | -
KLMA 40509 DSB OG M1 M9 GPImisfoldII | KLMA_40509_DSB_OG_M1_M9_misf_G3 → KLMA_40509_DSB_OG_M1_M9_misf_G4 | endoplasmic reticulum | - | - | -
KLMA_40509_DSB_OG_M1_M9_Survaliancecplx formation of misfoled protein_Yos9p_Hrd3p_Hrd1p_Usa1p_Der1p | KLMA_40509_DSB_OG_M1_M9_misf_G4 → KLMA_40509_DSB_OG_M1_M9_misf_G5 | endoplasmic reticulum | - | - | -
KLMA_40509_degradation_misfolding_c | KLMA 40509 misfolding → KLMA 40509 subunit | cytoplasm | - | - | -
r_KLMA_40509_subunit_degradation | 685 ATP + 685 H2O + KLMA 40509 subunit → 685 H+ + 685 ADP + 685 phosphate + 36 L-glycine + 47 L-serine + 37 L-glutamate + 14 L-glutamine + 35 L-aspartate + 22 L-alanine + 27 L-asparagine + 17 L-arginine + 37 L-threonine + 3 L-cysteine + 12 L-tryptophan + 16 L-methionine + 47 L-leucine + 28 L-valine + 26 L-isoleucine + 35 L-lysine + 19 L-proline + 12 L-histidine + 23 L-phenylalanine + 35 L-tyrosine | cytoplasm | - | - | -
KLMA 40509 DSB OG M1 M8 GLNG Golgi N linked glycosylation I sec Och1p complex | 4 GDP-alpha-D-mannose[Golgi] + KLMA 40509 DSB OG M1 M8[Golgi] → 4 GDP[Golgi] + KLMA 40509 DSB OG M1 M8 GNG G1[Golgi] | Golgi | - | - | -
KLMA 40509 DSB OG M1 M8 GLNG Golgi N linked glycosylation II sec MPOLI complex | 4 GDP-alpha-D-mannose[Golgi] + KLMA 40509 DSB OG M1 M8 GNG G1[Golgi] → 4 GDP[Golgi] + KLMA 40509 DSB OG M1 M8 GNG G2[Golgi] | Golgi | - | - | -
KLMA 40509 DSB OG M1 M8 GLNG Golgi N linked glycosylation III sec MPoLII complex | 31.2 GDP-alpha-D-mannose[Golgi] + KLMA 40509 DSB OG M1 M8 GNG G2[Golgi] → 31.2 GDP[Golgi] + KLMA 40509 DSB OG M1 M8 GNG G3[Golgi] | Golgi | - | - | -
KLMA 40509 DSB OG M1 M8 GLNG Golgi N linked glycosylation II sec Mnn1p Mnn2p Mnn5p complex | 4 GDP-alpha-D-mannose[Golgi] + KLMA 40509 DSB OG M1 M8 GNG G3[Golgi] → 4 GDP[Golgi] + KLMA 40509 DSB OG M1 M8 GNG G4[Golgi] | Golgi | - | - | -
KLMA 40509 DSB OG M1 M8 GNG G4 GLOG Golgi O linked manosylation I sec Kre2p ktr1p ktr3p complex | 3 GDP-alpha-D-mannose[Golgi] + KLMA 40509 DSB OG M1 M8 GNG G4[Golgi] → 3 GDP[Golgi] + KLMA 40509 DSB OG M1 M8 GNG G4 GOG G1[Golgi] | Golgi | - | - | -
KLMA 40509 DSB OG M1 M8 GNG G4 GLOG Golgi O linked manosylation II sec Mnn1p complex | 2 GDP-alpha-D-mannose[Golgi] + KLMA 40509 DSB OG M1 M8 GNG G4 GOG G1[Golgi] → 2 GDP[Golgi] + KLMA 40509 DSB OG M1 M8 GNG G4 GOG G2[Golgi] | Golgi | - | - | -
KLMA_40509_DSB_OG_M1_M8_GNG_G4_GOG_G2 Mature | KLMA 40509 DSB OG M1 M8 GNG G4 GOG G2[Golgi] → KLMA 40509 DSB OG M1 M8 GNG G4 GOG G2 mature[Golgi] | Golgi | - | - | -
KLMA_40509_DSB_OG_M1_M8_GNG_G4_GOG_G2_mature_GLER3_final demand | KLMA_40509_mature → KLMA_40509_folding | endoplasmic reticulum | - | - | -
KLMA 40511 OG M1 ERAD2B | KLMA_40511_OG_M1_misf → KLMA_40511_OG_M1_misf_G1 | endoplasmic reticulum | - | - | -
KLMA_40511_OG_M1_ER no real function3 | KLMA_40511_OG_M1_misf_G1 → KLMA_40511_OG_M1_misf_G2 | endoplasmic reticulum | - | - | -
KLMA_40511_OG_M1_ER no real function4 | KLMA_40511_OG_M1_misf_G2 → KLMA_40511_OG_M1_misf_G3 | endoplasmic reticulum | - | - | -
KLMA 40511 OG M1 GPImisfoldII | KLMA_40511_OG_M1_misf_G3 → KLMA_40511_OG_M1_misf_G4 | endoplasmic reticulum | - | - | -
KLMA_40511_OG_M1_Survaliancecplx formation of misfoled protein_Yos9p_Hrd3p_Hrd1p_Usa1p_Der1p | KLMA_40511_OG_M1_misf_G4 → KLMA_40511_OG_M1_misf_G5 | endoplasmic reticulum | - | - | -
KLMA_40511_degradation_misfolding_c | KLMA 40511 misfolding → KLMA 40511 subunit | cytoplasm | - | - | -
r_KLMA_40511_subunit_degradation | 48 ATP + 48 H2O + KLMA 40511 subunit → 48 H+ + 48 ADP + 48 phosphate + L-glycine + 3 L-serine + 3 L-glutamate + 2 L-aspartate + 5 L-alanine + 3 L-asparagine + 3 L-arginine + 2 L-methionine + 3 L-leucine + L-valine + 3 L-isoleucine + 3 L-lysine + 3 L-proline + 2 L-phenylalanine + L-tyrosine | cytoplasm | - | - | -
KLMA 40511 OG M1 cycle accumulation | KLMA_40511_OG_M1_misf → KLMA_40511_OG_M1_misf2 | endoplasmic reticulum | - | - | -
KLMA 40511 OG M1 GLOG Golgi O linked manosylation I sec Kre2p ktr1p ktr3p complex | 3 GDP-alpha-D-mannose[Golgi] + KLMA 40511 OG M1[Golgi] → 3 GDP[Golgi] + KLMA 40511 OG M1 GOG G1[Golgi] | Golgi | - | - | -
KLMA 40511 OG M1 GLOG Golgi O linked manosylation II sec Mnn1p complex | 2 GDP-alpha-D-mannose[Golgi] + KLMA 40511 OG M1 GOG G1[Golgi] → 2 GDP[Golgi] + KLMA 40511 OG M1 GOG G2[Golgi] | Golgi | - | - | -
KLMA_40511_OG_M1_GOG_G2 Mature | KLMA 40511 OG M1 GOG G2[Golgi] → KLMA 40511 OG M1 GOG G2 mature[Golgi] | Golgi | - | - | -
KLMA 40528 OG M1 M9 ERAD2B | KLMA_40528_OG_M1_M9_misf → KLMA_40528_OG_M1_M9_misf_G1 | endoplasmic reticulum | - | - | -
KLMA 40528 OG M1 M9 GPImisfoldII | KLMA_40528_OG_M1_M9_misf_G3 → KLMA_40528_OG_M1_M9_misf_G4 | endoplasmic reticulum | - | - | -
KLMA_40528_OG_M1_M9_Survaliancecplx formation of misfoled protein_Yos9p_Hrd3p_Hrd1p_Usa1p_Der1p | KLMA_40528_OG_M1_M9_misf_G4 → KLMA_40528_OG_M1_M9_misf_G5 | endoplasmic reticulum | - | - | -
KLMA_40528_degradation_misfolding_c | KLMA 40528 misfolding → KLMA 40528 subunit | cytoplasm | - | - | -
r_KLMA_40528_subunit_degradation | 635 ATP + 635 H2O + KLMA 40528 subunit → 635 H+ + 635 ADP + 635 phosphate + 27 L-glycine + 34 L-serine + 31 L-glutamate + 12 L-glutamine + 30 L-aspartate + 29 L-alanine + 22 L-asparagine + 18 L-arginine + 27 L-threonine + 16 L-cysteine + 3 L-tryptophan + 16 L-methionine + 42 L-leucine + 37 L-valine + 28 L-isoleucine + 30 L-lysine + 21 L-proline + 18 L-histidine + 29 L-phenylalanine + 20 L-tyrosine | cytoplasm | - | - | -
KLMA 40528 OG M1 M9 cycle accumulation | KLMA_40528_OG_M1_M9_misf → KLMA_40528_OG_M1_M9_misf2 | endoplasmic reticulum | - | - | -
KLMA 40528 OG M1 M8 GLNG Golgi N linked glycosylation I sec Och1p complex | GDP-alpha-D-mannose[Golgi] + KLMA 40528 OG M1 M8[Golgi] → GDP[Golgi] + KLMA 40528 OG M1 M8 GNG G1[Golgi] | Golgi | - | - | -
KLMA 40528 OG M1 M8 GLNG Golgi N linked glycosylation II sec MPOLI complex | GDP-alpha-D-mannose[Golgi] + KLMA 40528 OG M1 M8 GNG G1[Golgi] → GDP[Golgi] + KLMA 40528 OG M1 M8 GNG G2[Golgi] | Golgi | - | - | -
KLMA 40528 OG M1 M8 GLNG Golgi N linked glycosylation III sec MPoLII complex | 7.8 GDP-alpha-D-mannose[Golgi] + KLMA 40528 OG M1 M8 GNG G2[Golgi] → 7.8 GDP[Golgi] + KLMA 40528 OG M1 M8 GNG G3[Golgi] | Golgi | - | - | -
KLMA 40528 OG M1 M8 GLNG Golgi N linked glycosylation II sec Mnn1p Mnn2p Mnn5p complex | GDP-alpha-D-mannose[Golgi] + KLMA 40528 OG M1 M8 GNG G3[Golgi] → GDP[Golgi] + KLMA 40528 OG M1 M8 GNG G4[Golgi] | Golgi | - | - | -
KLMA 40528 OG M1 M8 GNG G4 GLOG Golgi O linked manosylation I sec Kre2p ktr1p ktr3p complex | 3 GDP-alpha-D-mannose[Golgi] + KLMA 40528 OG M1 M8 GNG G4[Golgi] → 3 GDP[Golgi] + KLMA 40528 OG M1 M8 GNG G4 GOG G1[Golgi] | Golgi | - | - | -
KLMA 40528 OG M1 M8 GNG G4 GLOG Golgi O linked manosylation II sec Mnn1p complex | 2 GDP-alpha-D-mannose[Golgi] + KLMA 40528 OG M1 M8 GNG G4 GOG G1[Golgi] → 2 GDP[Golgi] + KLMA 40528 OG M1 M8 GNG G4 GOG G2[Golgi] | Golgi | - | - | -
KLMA_40528_OG_M1_M8_GNG_G4_GOG_G2 Mature | KLMA 40528 OG M1 M8 GNG G4 GOG G2[Golgi] → KLMA 40528 OG M1 M8 GNG G4 GOG G2 mature[Golgi] | Golgi | - | - | -
KLMA_40537_ERAD2B | KLMA_40537_misf → KLMA_40537_misf_G1 | endoplasmic reticulum | - | - | -
KLMA_40537_ER no real function3 | KLMA_40537_misf_G1 → KLMA_40537_misf_G2 | endoplasmic reticulum | - | - | -
KLMA_40537_ER no real function4 | KLMA_40537_misf_G2 → KLMA_40537_misf_G3 | endoplasmic reticulum | - | - | -
KLMA 40537 GPImisfoldII | KLMA_40537_misf_G3 → KLMA_40537_misf_G4 | endoplasmic reticulum | - | - | -
KLMA_40537_Survaliancecplx formation of misfoled protein_Yos9p_Hrd3p_Hrd1p_Usa1p_Der1p | KLMA_40537_misf_G4 → KLMA_40537_misf_G5 | endoplasmic reticulum | - | - | -
KLMA 40537 ERAD sec Dsk2p Rad23p Uba1p complex | KLMA 40537 misf G6 → KLMA 40537 misfolding | cytoplasm | - | - | -
KLMA_40537_degradation_misfolding_c | KLMA 40537 misfolding → KLMA 40537 subunit | cytoplasm | - | - | -
r_KLMA_40537_subunit_degradation | 418 ATP + 418 H2O + KLMA 40537 subunit → 418 H+ + 418 ADP + 418 phosphate + 14 L-glycine + 21 L-serine + 17 L-glutamate + 8 L-glutamine + 21 L-aspartate + 12 L-alanine + 16 L-asparagine + 13 L-arginine + 14 L-threonine + 3 L-cysteine + 7 L-tryptophan + 10 L-methionine + 40 L-leucine + 26 L-valine + 27 L-isoleucine + 26 L-lysine + 13 L-proline + 6 L-histidine + 13 L-phenylalanine + 16 L-tyrosine | cytoplasm | - | - | -
KLMA_40537_cycle_accumulation | KLMA_40537_misf → KLMA_40537_misf2 | endoplasmic reticulum | - | - | -
KLMA_40537 Mature | KLMA_40537[Golgi] → KLMA 40537 mature[Golgi] | Golgi | - | - | -
KLMA_40537_mature_GLER3_final demand | KLMA_40537_mature → KLMA_40537_folding | endoplasmic reticulum | - | - | -
KLMA 40539 GPI G6 M9 ERAD2B | KLMA_40539_GPI_G6_M9_misf → KLMA_40539_GPI_G6_M9_misf_G1 | endoplasmic reticulum | - | - | -
KLMA 40539 GPI G6 M9 sec Cue1p Ubc6p Ubc7p Hrd1p Hrd3p Der1p complex | KLMA_40539_GPI_G6_M9_misf_G4 → KLMA_40539_GPI_G6_M9_misf_G5 | endoplasmic reticulum | - | - | -
KLMA 40539 GPI G6 M9 ERADM2 sec Cue1p Ubc6p Ubc7p Doa10p complex | KLMA_40539_GPI_G6_M9_misf_G4 → KLMA_40539_GPI_G6_M9_misf_G5 | endoplasmic reticulum | - | - | -
KLMA_40539_degradation_misfolding_c | KLMA 40539 misfolding → KLMA 40539 subunit | cytoplasm | - | - | -
r_KLMA_40539_subunit_degradation | 661 ATP + 661 H2O + KLMA 40539 subunit → 661 H+ + 661 ADP + 661 phosphate + 24 L-glycine + 37 L-serine + 28 L-glutamate + 13 L-glutamine + 28 L-aspartate + 28 L-alanine + 22 L-asparagine + 18 L-arginine + 33 L-threonine + 10 L-cysteine + 5 L-tryptophan + 11 L-methionine + 53 L-leucine + 33 L-valine + 36 L-isoleucine + 37 L-lysine + 23 L-proline + 10 L-histidine + 34 L-phenylalanine + 27 L-tyrosine | cytoplasm | - | - | -
KLMA 40539 GPI G6 M9 cycle accumulation | KLMA_40539_GPI_G6_M9_misf → KLMA_40539_GPI_G6_M9_misf2 | endoplasmic reticulum | - | - | -
KLMA 40539 GPI G6 M8 GLNG Golgi N linked glycosylation I sec Och1p complex | 2 GDP-alpha-D-mannose[Golgi] + KLMA 40539 GPI G6 M8[Golgi] → 2 GDP[Golgi] + KLMA 40539 GPI G6 M8 GNG G1[Golgi] | Golgi | - | - | -
KLMA 40539 GPI G6 M8 GLNG Golgi N linked glycosylation II sec MPOLI complex | 2 GDP-alpha-D-mannose[Golgi] + KLMA 40539 GPI G6 M8 GNG G1[Golgi] → 2 GDP[Golgi] + KLMA 40539 GPI G6 M8 GNG G2[Golgi] | Golgi | - | - | -
KLMA 40539 GPI G6 M8 GLNG Golgi N linked glycosylation III sec MPoLII complex | 15.6 GDP-alpha-D-mannose[Golgi] + KLMA 40539 GPI G6 M8 GNG G2[Golgi] → 15.6 GDP[Golgi] + KLMA 40539 GPI G6 M8 GNG G3[Golgi] | Golgi | - | - | -
KLMA 40539 GPI G6 M8 GLNG Golgi N linked glycosylation II sec Mnn1p Mnn2p Mnn5p complex | 2 GDP-alpha-D-mannose[Golgi] + KLMA 40539 GPI G6 M8 GNG G3[Golgi] → 2 GDP[Golgi] + KLMA 40539 GPI G6 M8 GNG G4[Golgi] | Golgi | - | - | -
KLMA_40539_GPI_G6_M8_GNG_G4 Mature | KLMA 40539 GPI G6 M8 GNG G4[Golgi] → KLMA 40539 GPI G6 M8 GNG G4 mature[Golgi] | Golgi | - | - | -
KLMA 40569 M9 ERAD2B | KLMA_40569_M9_misf → KLMA_40569_M9_misf_G1 | endoplasmic reticulum | - | - | -
KLMA 40569 M9 GPImisfoldII | KLMA_40569_M9_misf_G3 → KLMA_40569_M9_misf_G4 | endoplasmic reticulum | - | - | -
KLMA_40569_M9_Survaliancecplx formation of misfoled protein_Yos9p_Hrd3p_Hrd1p_Usa1p_Der1p | KLMA_40569_M9_misf_G4 → KLMA_40569_M9_misf_G5 | endoplasmic reticulum | - | - | -
KLMA_40569_degradation_misfolding_c | KLMA 40569 misfolding → KLMA 40569 subunit | cytoplasm | - | - | -
r_KLMA_40569_subunit_degradation | 764 ATP + 764 H2O + KLMA 40569 subunit → 764 H+ + 764 ADP + 764 phosphate + 23 L-glycine + 56 L-serine + 23 L-glutamate + 20 L-glutamine + 32 L-aspartate + 25 L-alanine + 27 L-asparagine + 18 L-arginine + 38 L-threonine + 10 L-cysteine + 6 L-tryptophan + 8 L-methionine + 75 L-leucine + 34 L-valine + 44 L-isoleucine + 41 L-lysine + 25 L-proline + 14 L-histidine + 37 L-phenylalanine + 33 L-tyrosine | cytoplasm | - | - | -
KLMA 40569 M9 cycle accumulation | KLMA_40569_M9_misf → KLMA_40569_M9_misf2 | endoplasmic reticulum | - | - | -
KLMA 40569 M8 GLNG Golgi N linked glycosylation I sec Och1p complex | 3 GDP-alpha-D-mannose[Golgi] + KLMA 40569 M8[Golgi] → 3 GDP[Golgi] + KLMA 40569 M8 GNG G1[Golgi] | Golgi | - | - | -
KLMA 40569 M8 GLNG Golgi N linked glycosylation II sec MPOLI complex | 3 GDP-alpha-D-mannose[Golgi] + KLMA 40569 M8 GNG G1[Golgi] → 3 GDP[Golgi] + KLMA 40569 M8 GNG G2[Golgi] | Golgi | - | - | -
KLMA 40569 M8 GLNG Golgi N linked glycosylation III sec MPoLII complex | 23.4 GDP-alpha-D-mannose[Golgi] + KLMA 40569 M8 GNG G2[Golgi] → 23.4 GDP[Golgi] + KLMA 40569 M8 GNG G3[Golgi] | Golgi | - | - | -
KLMA 40569 M8 GLNG Golgi N linked glycosylation II sec Mnn1p Mnn2p Mnn5p complex | 3 GDP-alpha-D-mannose[Golgi] + KLMA 40569 M8 GNG G3[Golgi] → 3 GDP[Golgi] + KLMA 40569 M8 GNG G4[Golgi] | Golgi | - | - | -
KLMA_40569_M8_GNG_G4 Mature | KLMA 40569 M8 GNG G4[Golgi] → KLMA 40569 M8 GNG G4 mature[Golgi] | Golgi | - | - | -
KLMA_40573_ERAD2B | KLMA_40573_misf → KLMA_40573_misf_G1 | endoplasmic reticulum | - | - | -
KLMA_40573_ER no real function3 | KLMA_40573_misf_G1 → KLMA_40573_misf_G2 | endoplasmic reticulum | - | - | -
KLMA_40573_ER no real function4 | KLMA_40573_misf_G2 → KLMA_40573_misf_G3 | endoplasmic reticulum | - | - | -
KLMA 40573 GPImisfoldII | KLMA_40573_misf_G3 → KLMA_40573_misf_G4 | endoplasmic reticulum | - | - | -
KLMA 40573 sec Cue1p Ubc6p Ubc7p Hrd1p Hrd3p Der1p complex | KLMA_40573_misf_G4 → KLMA_40573_misf_G5 | endoplasmic reticulum | - | - | -
KLMA_40573_ERADM2_sec_Cue1p_Ubc6p_Ubc7p_Doa10p_complex | KLMA_40573_misf_G4 → KLMA_40573_misf_G5 | endoplasmic reticulum | - | - | -
KLMA 40573 ERAD sec Dsk2p Rad23p Uba1p complex | KLMA 40573 misf G6 → KLMA 40573 misfolding | cytoplasm | - | - | -
KLMA_40573_degradation_misfolding_c | KLMA 40573 misfolding → KLMA 40573 subunit | cytoplasm | - | - | -
r_KLMA_40573_subunit_degradation | 1102 ATP + 1102 H2O + KLMA 40573 subunit → 1102 H+ + 1102 ADP + 1102 phosphate + 40 L-glycine + 71 L-serine + 59 L-glutamate + 47 L-glutamine + 39 L-aspartate + 44 L-alanine + 45 L-asparagine + 50 L-arginine + 55 L-threonine + 13 L-cysteine + 8 L-tryptophan + 21 L-methionine + 96 L-leucine + 50 L-valine + 51 L-isoleucine + 37 L-lysine + 39 L-proline + 22 L-histidine + 35 L-phenylalanine + 27 L-tyrosine | cytoplasm | - | - | -
KLMA_40573_cycle_accumulation | KLMA_40573_misf → KLMA_40573_misf2 | endoplasmic reticulum | - | - | -
KLMA_40573 Mature | KLMA_40573[Golgi] → KLMA 40573 mature[Golgi] | Golgi | - | - | -
KLMA_40573_mature_GLER3_final demand | KLMA_40573_mature → KLMA_40573_folding | endoplasmic reticulum | - | - | -
KLMA 40583 M9 ERAD2B | KLMA_40583_M9_misf → KLMA_40583_M9_misf_G1 | endoplasmic reticulum | - | - | -
KLMA 40583 M9 GPImisfoldII | KLMA_40583_M9_misf_G3 → KLMA_40583_M9_misf_G4 | endoplasmic reticulum | - | - | -
KLMA_40583_M9_Survaliancecplx formation of misfoled protein_Yos9p_Hrd3p_Hrd1p_Usa1p_Der1p | KLMA_40583_M9_misf_G4 → KLMA_40583_M9_misf_G5 | endoplasmic reticulum | - | - | -
KLMA_40583_degradation_misfolding_c | KLMA 40583 misfolding → KLMA 40583 subunit | cytoplasm | - | - | -
r_KLMA_40583_subunit_degradation | 708 ATP + 708 H2O + KLMA 40583 subunit → 708 H+ + 708 ADP + 708 phosphate + 41 L-glycine + 41 L-serine + 30 L-glutamate + 16 L-glutamine + 31 L-aspartate + 28 L-alanine + 30 L-asparagine + 15 L-arginine + 36 L-threonine + 9 L-cysteine + 3 L-tryptophan + 13 L-methionine + 54 L-leucine + 45 L-valine + 30 L-isoleucine + 47 L-lysine + 25 L-proline + 13 L-histidine + 16 L-phenylalanine + 23 L-tyrosine | cytoplasm | - | - | -
KLMA 40583 M9 cycle accumulation | KLMA_40583_M9_misf → KLMA_40583_M9_misf2 | endoplasmic reticulum | - | - | -
KLMA 40583 M8 GLNG Golgi N linked glycosylation I sec Och1p complex | 6 GDP-alpha-D-mannose[Golgi] + KLMA 40583 M8[Golgi] → 6 GDP[Golgi] + KLMA 40583 M8 GNG G1[Golgi] | Golgi | - | - | -
KLMA 40583 M8 GLNG Golgi N linked glycosylation II sec MPOLI complex | 6 GDP-alpha-D-mannose[Golgi] + KLMA 40583 M8 GNG G1[Golgi] → 6 GDP[Golgi] + KLMA 40583 M8 GNG G2[Golgi] | Golgi | - | - | -
KLMA 40583 M8 GLNG Golgi N linked glycosylation III sec MPoLII complex | 46.8 GDP-alpha-D-mannose[Golgi] + KLMA 40583 M8 GNG G2[Golgi] → 46.8 GDP[Golgi] + KLMA 40583 M8 GNG G3[Golgi] | Golgi | - | - | -
KLMA 40583 M8 GLNG Golgi N linked glycosylation II sec Mnn1p Mnn2p Mnn5p complex | 6 GDP-alpha-D-mannose[Golgi] + KLMA 40583 M8 GNG G3[Golgi] → 6 GDP[Golgi] + KLMA 40583 M8 GNG G4[Golgi] | Golgi | - | - | -
KLMA_40583_M8_GNG_G4 Mature | KLMA 40583 M8 GNG G4[Golgi] → KLMA 40583 M8 GNG G4 mature[Golgi] | Golgi | - | - | -
KLMA_40588 folding into n | KLMA 40588 peptide → KLMA 40588 folding | nucleus | - | - | -
KLMA_40588 Misfolding | KLMA 40588 folding → KLMA 40588 misfolding | nucleus | - | - | -
KLMA_40588 Misfolding | KLMA 40588 misfolding → KLMA 40588 subunit | nucleus | - | - | -
KLMA 40592 M9 ERAD2B | KLMA_40592_M9_misf → KLMA_40592_M9_misf_G1 | endoplasmic reticulum | - | - | -
KLMA 40592 M9 GPImisfoldII | KLMA_40592_M9_misf_G3 → KLMA_40592_M9_misf_G4 | endoplasmic reticulum | - | - | -
KLMA 40592 M9 sec Cue1p Ubc6p Ubc7p Hrd1p Hrd3p Der1p complex | KLMA_40592_M9_misf_G4 → KLMA_40592_M9_misf_G5 | endoplasmic reticulum | - | - | -
KLMA 40592 M9 ERADM2 sec Cue1p Ubc6p Ubc7p Doa10p complex | KLMA_40592_M9_misf_G4 → KLMA_40592_M9_misf_G5 | endoplasmic reticulum | - | - | -
KLMA_40592_degradation_misfolding_c | KLMA 40592 misfolding → KLMA 40592 subunit | cytoplasm | - | - | -
r_KLMA_40592_subunit_degradation | 405 ATP + 405 H2O + KLMA 40592 subunit → 405 H+ + 405 ADP + 405 phosphate + 19 L-glycine + 23 L-serine + 17 L-glutamate + 13 L-glutamine + 14 L-aspartate + 13 L-alanine + 10 L-asparagine + 6 L-arginine + 11 L-threonine + 4 L-cysteine + 2 L-tryptophan + 9 L-methionine + 24 L-leucine + 29 L-valine + 26 L-isoleucine + 22 L-lysine + 14 L-proline + 7 L-histidine + 34 L-phenylalanine + 16 L-tyrosine | cytoplasm | - | - | -
KLMA 40592 M9 cycle accumulation | KLMA_40592_M9_misf → KLMA_40592_M9_misf2 | endoplasmic reticulum | - | - | -
KLMA 40592 M8 GLNG Golgi N linked glycosylation I sec Och1p complex | 2 GDP-alpha-D-mannose[Golgi] + KLMA 40592 M8[Golgi] → 2 GDP[Golgi] + KLMA 40592 M8 GNG G1[Golgi] | Golgi | - | - | -
KLMA 40592 M8 GLNG Golgi N linked glycosylation II sec MPOLI complex | 2 GDP-alpha-D-mannose[Golgi] + KLMA 40592 M8 GNG G1[Golgi] → 2 GDP[Golgi] + KLMA 40592 M8 GNG G2[Golgi] | Golgi | - | - | -
KLMA 40592 M8 GLNG Golgi N linked glycosylation III sec MPoLII complex | 15.6 GDP-alpha-D-mannose[Golgi] + KLMA 40592 M8 GNG G2[Golgi] → 15.6 GDP[Golgi] + KLMA 40592 M8 GNG G3[Golgi] | Golgi | - | - | -
KLMA 40592 M8 GLNG Golgi N linked glycosylation II sec Mnn1p Mnn2p Mnn5p complex | 2 GDP-alpha-D-mannose[Golgi] + KLMA 40592 M8 GNG G3[Golgi] → 2 GDP[Golgi] + KLMA 40592 M8 GNG G4[Golgi] | Golgi | - | - | -
KLMA_40592_M8_GNG_G4 Mature | KLMA 40592 M8 GNG G4[Golgi] → KLMA 40592 M8 GNG G4 mature[Golgi] | Golgi | - | - | -
KLMA_40624 folding into m | KLMA 40624 peptide → KLMA 40624 folding | mitochondrion | - | - | -
KLMA_40624 Misfolding | KLMA 40624 folding → KLMA 40624 misfolding | mitochondrion | - | - | -
KLMA_40624 Misfolding | KLMA 40624 misfolding → KLMA 40624 subunit | mitochondrion | - | - | -
KLMA 40627 M9 ERAD2B | KLMA_40627_M9_misf → KLMA_40627_M9_misf_G1 | endoplasmic reticulum | - | - | -
KLMA 40627 M9 GPImisfoldII | KLMA_40627_M9_misf_G3 → KLMA_40627_M9_misf_G4 | endoplasmic reticulum | - | - | -
KLMA_40627_M9_Survaliancecplx formation of misfoled protein_Yos9p_Hrd3p_Hrd1p_Usa1p_Der1p | KLMA_40627_M9_misf_G4 → KLMA_40627_M9_misf_G5 | endoplasmic reticulum | - | - | -
KLMA_40627_degradation_misfolding_c | KLMA 40627 misfolding → KLMA 40627 subunit | cytoplasm | - | - | -
r_KLMA_40627_subunit_degradation | 781 ATP + 781 H2O + KLMA 40627 subunit → 781 H+ + 781 ADP + 781 phosphate + 33 L-glycine + 59 L-serine + 18 L-glutamate + 14 L-glutamine + 20 L-aspartate + 50 L-alanine + 19 L-asparagine + 22 L-arginine + 36 L-threonine + 11 L-cysteine + 14 L-tryptophan + 16 L-methionine + 66 L-leucine + 51 L-valine + 44 L-isoleucine + 26 L-lysine + 22 L-proline + 8 L-histidine + 44 L-phenylalanine + 29 L-tyrosine | cytoplasm | - | - | -
KLMA 40627 M9 cycle accumulation | KLMA_40627_M9_misf → KLMA_40627_M9_misf2 | endoplasmic reticulum | - | - | -
KLMA 40627 M8 GLNG Golgi N linked glycosylation I sec Och1p complex | 3 GDP-alpha-D-mannose[Golgi] + KLMA 40627 M8[Golgi] → 3 GDP[Golgi] + KLMA 40627 M8 GNG G1[Golgi] | Golgi | - | - | -
KLMA 40627 M8 GLNG Golgi N linked glycosylation II sec MPOLI complex | 3 GDP-alpha-D-mannose[Golgi] + KLMA 40627 M8 GNG G1[Golgi] → 3 GDP[Golgi] + KLMA 40627 M8 GNG G2[Golgi] | Golgi | - | - | -
KLMA 40627 M8 GLNG Golgi N linked glycosylation III sec MPoLII complex | 23.4 GDP-alpha-D-mannose[Golgi] + KLMA 40627 M8 GNG G2[Golgi] → 23.4 GDP[Golgi] + KLMA 40627 M8 GNG G3[Golgi] | Golgi | - | - | -
KLMA 40627 M8 GLNG Golgi N linked glycosylation II sec Mnn1p Mnn2p Mnn5p complex | 3 GDP-alpha-D-mannose[Golgi] + KLMA 40627 M8 GNG G3[Golgi] → 3 GDP[Golgi] + KLMA 40627 M8 GNG G4[Golgi] | Golgi | - | - | -
KLMA_40627_M8_GNG_G4 Mature | KLMA 40627 M8 GNG G4[Golgi] → KLMA 40627 M8 GNG G4 mature[Golgi] | Golgi | - | - | -
KLMA 50001 M9 ERAD2B | KLMA_50001_M9_misf → KLMA_50001_M9_misf_G1 | endoplasmic reticulum | - | - | -
KLMA 50001 M9 GPImisfoldII | KLMA_50001_M9_misf_G3 → KLMA_50001_M9_misf_G4 | endoplasmic reticulum | - | - | -
KLMA_50001_M9_Survaliancecplx formation of misfoled protein_Yos9p_Hrd3p_Hrd1p_Usa1p_Der1p | KLMA_50001_M9_misf_G4 → KLMA_50001_M9_misf_G5 | endoplasmic reticulum | - | - | -
KLMA_50001_degradation_misfolding_c | KLMA 50001 misfolding → KLMA 50001 subunit | cytoplasm | - | - | -
r_KLMA_50001_subunit_degradation | 709 ATP + 709 H2O + KLMA 50001 subunit → 709 H+ + 709 ADP + 709 phosphate + 48 L-glycine + 44 L-serine + 20 L-glutamate + 16 L-glutamine + 13 L-aspartate + 54 L-alanine + 18 L-asparagine + 13 L-arginine + 25 L-threonine + 10 L-cysteine + 4 L-tryptophan + 21 L-methionine + 57 L-leucine + 55 L-valine + 41 L-isoleucine + 27 L-lysine + 15 L-proline + 7 L-histidine + 38 L-phenylalanine + 21 L-tyrosine | cytoplasm | - | - | -
KLMA 50001 M9 cycle accumulation | KLMA_50001_M9_misf → KLMA_50001_M9_misf2 | endoplasmic reticulum | - | - | -
KLMA 50001 M8 GLNG Golgi N linked glycosylation I sec Och1p complex | 3 GDP-alpha-D-mannose[Golgi] + KLMA 50001 M8[Golgi] → 3 GDP[Golgi] + KLMA 50001 M8 GNG G1[Golgi] | Golgi | - | - | -
KLMA 50001 M8 GLNG Golgi N linked glycosylation II sec MPOLI complex | 3 GDP-alpha-D-mannose[Golgi] + KLMA 50001 M8 GNG G1[Golgi] → 3 GDP[Golgi] + KLMA 50001 M8 GNG G2[Golgi] | Golgi | - | - | -
KLMA 50001 M8 GLNG Golgi N linked glycosylation III sec MPoLII complex | 23.4 GDP-alpha-D-mannose[Golgi] + KLMA 50001 M8 GNG G2[Golgi] → 23.4 GDP[Golgi] + KLMA 50001 M8 GNG G3[Golgi] | Golgi | - | - | -
KLMA 50001 M8 GLNG Golgi N linked glycosylation II sec Mnn1p Mnn2p Mnn5p complex | 3 GDP-alpha-D-mannose[Golgi] + KLMA 50001 M8 GNG G3[Golgi] → 3 GDP[Golgi] + KLMA 50001 M8 GNG G4[Golgi] | Golgi | - | - | -
KLMA_50001_M8_GNG_G4 Mature | KLMA 50001 M8 GNG G4[Golgi] → KLMA 50001 M8 GNG G4 mature[Golgi] | Golgi | - | - | -
KLMA_50012 folding into m | KLMA 50012 peptide → KLMA 50012 folding | mitochondrion | - | - | -
KLMA_50012 Misfolding | KLMA 50012 folding → KLMA 50012 misfolding | mitochondrion | - | - | -
KLMA_50012 Misfolding | KLMA 50012 misfolding → KLMA 50012 subunit | mitochondrion | - | - | -
KLMA 50020 M9 ERAD2B | KLMA_50020_M9_misf → KLMA_50020_M9_misf_G1 | endoplasmic reticulum | - | - | -
KLMA 50020 M9 GPImisfoldII | KLMA_50020_M9_misf_G3 → KLMA_50020_M9_misf_G4 | endoplasmic reticulum | - | - | -
KLMA_50020_M9_Survaliancecplx formation of misfoled protein_Yos9p_Hrd3p_Hrd1p_Usa1p_Der1p | KLMA_50020_M9_misf_G4 → KLMA_50020_M9_misf_G5 | endoplasmic reticulum | - | - | -
KLMA_50020_degradation_misfolding_c | KLMA 50020 misfolding → KLMA 50020 subunit | cytoplasm | - | - | -
r_KLMA_50020_subunit_degradation | 802 ATP + 802 H2O + KLMA 50020 subunit → 802 H+ + 802 ADP + 802 phosphate + 41 L-glycine + 40 L-serine + 22 L-glutamate + 14 L-glutamine + 26 L-aspartate + 34 L-alanine + 33 L-asparagine + 21 L-arginine + 30 L-threonine + 19 L-cysteine + 18 L-tryptophan + 19 L-methionine + 75 L-leucine + 33 L-valine + 56 L-isoleucine + 29 L-lysine + 22 L-proline + 17 L-histidine + 33 L-phenylalanine + 36 L-tyrosine | cytoplasm | - | - | -
KLMA 50020 M9 cycle accumulation | KLMA_50020_M9_misf → KLMA_50020_M9_misf2 | endoplasmic reticulum | - | - | -
KLMA 50020 M8 GLNG Golgi N linked glycosylation I sec Och1p complex | 7 GDP-alpha-D-mannose[Golgi] + KLMA 50020 M8[Golgi] → 7 GDP[Golgi] + KLMA 50020 M8 GNG G1[Golgi] | Golgi | - | - | -
KLMA 50020 M8 GLNG Golgi N linked glycosylation II sec MPOLI complex | 7 GDP-alpha-D-mannose[Golgi] + KLMA 50020 M8 GNG G1[Golgi] → 7 GDP[Golgi] + KLMA 50020 M8 GNG G2[Golgi] | Golgi | - | - | -
KLMA 50020 M8 GLNG Golgi N linked glycosylation III sec MPoLII complex | 54.6 GDP-alpha-D-mannose[Golgi] + KLMA 50020 M8 GNG G2[Golgi] → 54.6 GDP[Golgi] + KLMA 50020 M8 GNG G3[Golgi] | Golgi | - | - | -
KLMA 50020 M8 GLNG Golgi N linked glycosylation II sec Mnn1p Mnn2p Mnn5p complex | 7 GDP-alpha-D-mannose[Golgi] + KLMA 50020 M8 GNG G3[Golgi] → 7 GDP[Golgi] + KLMA 50020 M8 GNG G4[Golgi] | Golgi | - | - | -
KLMA_50020_M8_GNG_G4 Mature | KLMA 50020 M8 GNG G4[Golgi] → KLMA 50020 M8 GNG G4 mature[Golgi] | Golgi | - | - | -
KLMA 50032 OG M1 M9 ERAD2B | KLMA_50032_OG_M1_M9_misf → KLMA_50032_OG_M1_M9_misf_G1 | endoplasmic reticulum | - | - | -
KLMA 50032 OG M1 M9 GPImisfoldII | KLMA_50032_OG_M1_M9_misf_G3 → KLMA_50032_OG_M1_M9_misf_G4 | endoplasmic reticulum | - | - | -
KLMA_50032_OG_M1_M9_Survaliancecplx formation of misfoled protein_Yos9p_Hrd3p_Hrd1p_Usa1p_Der1p | KLMA_50032_OG_M1_M9_misf_G4 → KLMA_50032_OG_M1_M9_misf_G5 | endoplasmic reticulum | - | - | -
KLMA_50032_degradation_misfolding_c | KLMA 50032 misfolding → KLMA 50032 subunit | cytoplasm | - | - | -
r_KLMA_50032_subunit_degradation | 692 ATP + 692 H2O + KLMA 50032 subunit → 692 H+ + 692 ADP + 692 phosphate + 47 L-glycine + 42 L-serine + 25 L-glutamate + 21 L-glutamine + 15 L-aspartate + 40 L-alanine + 22 L-asparagine + 15 L-arginine + 28 L-threonine + 10 L-cysteine + 13 L-tryptophan + 19 L-methionine + 41 L-leucine + 40 L-valine + 52 L-isoleucine + 24 L-lysine + 21 L-proline + 5 L-histidine + 37 L-phenylalanine + 17 L-tyrosine | cytoplasm | - | - | -
KLMA 50032 OG M1 M9 cycle accumulation | KLMA_50032_OG_M1_M9_misf → KLMA_50032_OG_M1_M9_misf2 | endoplasmic reticulum | - | - | -
KLMA 50032 OG M1 M8 GLNG Golgi N linked glycosylation I sec Och1p complex | 2 GDP-alpha-D-mannose[Golgi] + KLMA 50032 OG M1 M8[Golgi] → 2 GDP[Golgi] + KLMA 50032 OG M1 M8 GNG G1[Golgi] | Golgi | - | - | -
KLMA 50032 OG M1 M8 GLNG Golgi N linked glycosylation II sec MPOLI complex | 2 GDP-alpha-D-mannose[Golgi] + KLMA 50032 OG M1 M8 GNG G1[Golgi] → 2 GDP[Golgi] + KLMA 50032 OG M1 M8 GNG G2[Golgi] | Golgi | - | - | -
KLMA 50032 OG M1 M8 GLNG Golgi N linked glycosylation III sec MPoLII complex | 15.6 GDP-alpha-D-mannose[Golgi] + KLMA 50032 OG M1 M8 GNG G2[Golgi] → 15.6 GDP[Golgi] + KLMA 50032 OG M1 M8 GNG G3[Golgi] | Golgi | - | - | -
KLMA 50032 OG M1 M8 GLNG Golgi N linked glycosylation II sec Mnn1p Mnn2p Mnn5p complex | 2 GDP-alpha-D-mannose[Golgi] + KLMA 50032 OG M1 M8 GNG G3[Golgi] → 2 GDP[Golgi] + KLMA 50032 OG M1 M8 GNG G4[Golgi] | Golgi | - | - | -
KLMA 50032 OG M1 M8 GNG G4 GLOG Golgi O linked manosylation I sec Kre2p ktr1p ktr3p complex | 3 GDP-alpha-D-mannose[Golgi] + KLMA 50032 OG M1 M8 GNG G4[Golgi] → 3 GDP[Golgi] + KLMA 50032 OG M1 M8 GNG G4 GOG G1[Golgi] | Golgi | - | - | -
KLMA 50032 OG M1 M8 GNG G4 GLOG Golgi O linked manosylation II sec Mnn1p complex | 2 GDP-alpha-D-mannose[Golgi] + KLMA 50032 OG M1 M8 GNG G4 GOG G1[Golgi] → 2 GDP[Golgi] + KLMA 50032 OG M1 M8 GNG G4 GOG G2[Golgi] | Golgi | - | - | -
KLMA_50032_OG_M1_M8_GNG_G4_GOG_G2 Mature | KLMA 50032 OG M1 M8 GNG G4 GOG G2[Golgi] → KLMA 50032 OG M1 M8 GNG G4 GOG G2 mature[Golgi] | Golgi | - | - | -
KLMA_50040_ERAD2B | KLMA_50040_misf → KLMA_50040_misf_G1 | endoplasmic reticulum | - | - | -
KLMA_50040_ER no real function3 | KLMA_50040_misf_G1 → KLMA_50040_misf_G2 | endoplasmic reticulum | - | - | -
KLMA_50040_ER no real function4 | KLMA_50040_misf_G2 → KLMA_50040_misf_G3 | endoplasmic reticulum | - | - | -
KLMA 50040 GPImisfoldII | KLMA_50040_misf_G3 → KLMA_50040_misf_G4 | endoplasmic reticulum | - | - | -
KLMA_50040_Survaliancecplx formation of misfoled protein_Yos9p_Hrd3p_Hrd1p_Usa1p_Der1p | KLMA_50040_misf_G4 → KLMA_50040_misf_G5 | endoplasmic reticulum | - | - | -
KLMA 50040 ERAD sec Dsk2p Rad23p Uba1p complex | KLMA 50040 misf G6 → KLMA 50040 misfolding | cytoplasm | - | - | -